Gut microbiome atlas model msp_0881: Alanine, aspartate and glutamate metabolism
Organism: Haemophilus parainfluenzae (metagenomic species pangenome msp_0881)
16 reactions.
The model file names no subsystems; reactions are grouped by the subsystem or pathway that their identifiers have in BiGG, VMH, KEGG or MetaCyc, so a group may be only a fragment of its pathway.

reaction | equation | compartment | EC | gene rule | PMID
L-Glutamate:NADP+ oxidoreductase (deaminating) | NADPH + NH3 + 2-Oxoglutarate + H+ -> H2O + NADP + L-Glutamate | cytosol | 1.4.1.3, 1.4.1.4 | - | -
L-Glutamate:ammonia ligase (ADP-forming) | ATP + NH3 + L-Glutamate -> ADP + Phosphate + L-Glutamine + H+ | cytosol | 6.3.1.2 | - | -
L-Glutamate:NADP+ oxidoreductase (transaminating) | NADPH + 2-Oxoglutarate + L-Glutamine + H+ -> NADP + 2 L-Glutamate | cytosol | 1.4.1.13 | - | -
L-Alanine:2-oxoglutarate aminotransferase | 2-Oxoglutarate + L-Alanine <-> Pyruvate + L-Glutamate | cytosol | 2.6.1.2 | - | -
L-Aspartate:2-oxoglutarate aminotransferase | 2-Oxoglutarate + L-Aspartate <-> L-Glutamate + Oxaloacetate | cytosol | 2.6.1.1 | - | -
L-1-Pyrroline-5-carboxylate:NAD+ oxidoreductase | NADH + L-Glutamate + H+ -> 2 H2O + NAD + 1-Pyrroline-5-carboxylate | cytosol | 1.5.1.12 | - | -
L-1-Pyrroline-5-carboxylate:NAD+ oxidoreductase | NADPH + L-Glutamate + H+ -> 2 H2O + NADP + 1-Pyrroline-5-carboxylate | cytosol | 1.5.1.12 | - | -
4-Aminobutanoate:2-oxoglutarate aminotransferase | 2-Oxoglutarate + GABA <-> L-Glutamate + 4-Oxobutanoate | cytosol | 2.6.1.19 | - | -
L-Glutamine amidohydrolase | H2O + L-Glutamine -> NH3 + L-Glutamate | cytosol | 3.5.1.2, 3.5.1.38, 6.3.5.5 | - | -
L-Glutamine:D-fructose-6-phosphate aminotransferase (hexose | L-Glutamine + D-fructose-6-phosphate -> L-Glutamate + D-Glucosamine phosphate | cytosol | 2.6.1.16 | - | -
L-Aspartic acid:oxygen oxidoreductase (deaminating) | H2O + O2 + L-Aspartate -> NH3 + H2O2 + Oxaloacetate | cytosol | 1.4.3.2, 1.4.3.16 | - | -
L-Aspartate:ammonia ligase (AMP-forming) | ATP + NH3 + L-Aspartate -> PPi + AMP + L-Asparagine | cytosol | 6.3.1.1 | - | -
L-Asparagine amidohydrolase | H2O + L-Asparagine -> NH3 + L-Aspartate | cytosol | 3.5.1.1, 3.5.1.38 | - | -
L-Aspartate ammonia-lyase | L-Aspartate -> NH3 + Fumarate | cytosol | 3.5.1.38, 4.3.1.1 | - | -
L-Citrulline:L-aspartate ligase (AMP-forming) | ATP + L-Aspartate + Citrulline <-> PPi + AMP + L-Argininosuccinate | cytosol | 6.3.4.5 | - | -
N-(L-Argininosuccinate) arginie-lyase | L-Argininosuccinate -> L-Arginine + Fumarate | cytosol | 4.3.2.1 | - | -